Pathway: Riboflavin metabolism - Acinetobacter baumannii BJAB0715
KEGG pathway abab00740
Organism: Acinetobacter baumannii BJAB0715 (Prokaryotes > Bacteria > other Gammaproteobacteria > Acinetobacter)
Derived from the reference map by orthology, which does not show that the pathway is active here.
Class: Metabolism > Metabolism of cofactors and vitamins

Riboflavin biosynthesis, plants and bacteria, GTP => riboflavin/FMN/FAD (module M00125, partly present)
(1) GTP => 2,5-Diamino-6-(5-phospho-D-ribosylamino)pyrimidin-4(3H)-one. GTP + 4 H2O <=> Formate + 2,5-Diamino-6-(5-phospho-D-ribosylamino)pyrimidin-4(3H)-one + 2 Orthophosphate (R00425, EC 3.5.4.25). Catalysed by GTP cyclohydrolase II: BJAB0715_03461; 3,4-dihydroxy 2-butanone 4-phosphate synthase / GTP cyclohydrolase II: BJAB0715_03776.
(2) 2,5-Diamino-6-(5-phospho-D-ribosylamino)pyrimidin-4(3H)-one => 5-Amino-6-(5'-phosphoribosylamino)uracil. 2,5-Diamino-6-(5-phospho-D-ribosylamino)pyrimidin-4(3H)-one + H2O <=> 5-Amino-6-(5'-phosphoribosylamino)uracil + Ammonia (R03459, EC 3.5.4.26). Catalysed by diaminohydroxyphosphoribosylaminopyrimidine deaminase / 5-amino-6-(5-phosphoribosylamino)uracil reductase: BJAB0715_00271.
(3) 5-Amino-6-(5'-phosphoribosylamino)uracil => 5-Amino-6-(5'-phospho-D-ribitylamino)uracil. 5-Amino-6-(5'-phospho-D-ribitylamino)uracil + NADP+ <=> 5-Amino-6-(5'-phosphoribosylamino)uracil + NADPH + H+ (R03458, EC 1.1.1.193). Catalysed by diaminohydroxyphosphoribosylaminopyrimidine deaminase / 5-amino-6-(5-phosphoribosylamino)uracil reductase: BJAB0715_00271.
(4) 5-Amino-6-(5'-phospho-D-ribitylamino)uracil => 5-Amino-6-(1-D-ribitylamino)uracil. Reaction R07280. No gene is listed for this step.
(5) New starting compound: D-Ribulose 5-phosphate => L-3,4-Dihydroxybutan-2-one 4-phosphate. D-Ribulose 5-phosphate <=> L-3,4-Dihydroxybutan-2-one 4-phosphate + Formate (R07281, EC 4.1.99.12). Catalysed by 3,4-dihydroxy 2-butanone 4-phosphate synthase: BJAB0715_00815; 3,4-dihydroxy 2-butanone 4-phosphate synthase / GTP cyclohydrolase II: BJAB0715_03776.
(6) 5-Amino-6-(1-D-ribitylamino)uracil + L-3,4-Dihydroxybutan-2-one 4-phosphate => 6,7-Dimethyl-8-(D-ribityl)lumazine. 5-Amino-6-(1-D-ribitylamino)uracil + L-3,4-Dihydroxybutan-2-one 4-phosphate <=> 6,7-Dimethyl-8-(D-ribityl)lumazine + 2 H2O + Orthophosphate (R04457, EC 2.5.1.78). Catalysed by 6,7-dimethyl-8-ribityllumazine synthase: BJAB0715_03777.
(7) 6,7-Dimethyl-8-(D-ribityl)lumazine => Riboflavin. 2 6,7-Dimethyl-8-(D-ribityl)lumazine <=> Riboflavin + 5-Amino-6-(1-D-ribitylamino)uracil (R00066, EC 2.5.1.9). Catalysed by riboflavin synthase: BJAB0715_00273.
(8) Riboflavin => FMN. ATP + Riboflavin <=> ADP + FMN (R00549, EC 2.7.1.26). Catalysed by riboflavin kinase / FMN adenylyltransferase: BJAB0715_00060.
(9) FMN => FAD. ATP + FMN <=> Diphosphate + FAD (R00161, EC 2.7.7.2). Catalysed by riboflavin kinase / FMN adenylyltransferase: BJAB0715_00060.

Further reactions
  FMN => Reduced FMN. Reduced FMN + NAD+ <=> FMN + NADH + H+ (R05705, EC 1.5.1.36). Catalysed by 4-hydroxyphenylacetate 3-hydroxylase, reductase component: BJAB0715_02114.
  FMN => Reduced FMN. Reduced FMN + NADP+ <=> FMN + NADPH + H+ (R05706, EC 1.5.1.38). Catalysed by FMN reductase: BJAB0715_03684.
  Riboflavin => Reduced riboflavin. Reduced riboflavin + NAD+ <=> Riboflavin + NADH + H+ (R09750, EC 1.5.1.36). Catalysed by 4-hydroxyphenylacetate 3-hydroxylase, reductase component: BJAB0715_02114.
  FAD => FADH2. FADH2 + NAD+ <=> FAD + NADH + H+ (R09748, EC 1.5.1.36). Catalysed by 4-hydroxyphenylacetate 3-hydroxylase, reductase component: BJAB0715_02114.
  Dimethylallyl diphosphate => Dimethylallyl phosphate. Dimethylallyl diphosphate + H2O <=> Dimethylallyl phosphate + Orthophosphate (R12896, EC 3.6.1.-). Catalysed by ADP-ribose diphosphatase: BJAB0715_00298.
  Prenol => Dimethylallyl phosphate. Prenol + ATP <=> Dimethylallyl phosphate + ADP (R12897, EC 2.7.1.-). Catalysed by hydroxyethylthiazole kinase: BJAB0715_02405.
